Histidine metabolism in Bacteroides stercoris
Subsystem of Bifidobacterium stercoris ATCC 43183 (AlGepe/BioDataAnalysis), a genome-scale metabolic model of Bacteroides stercoris. It holds 12 reactions and 12 genes.

1. ATP phosphoribosyltransferase (ATPPRT), EC 2.4.2.17
   ATP + 5-Phospho-alpha-D-ribose 1-diphosphate -> Diphosphate + 1-(5-Phosphoribosyl)-ATP  (cytosol)
   Genes: g.239977.CDS.467

2. phosphoribosyl-ATP pyrophosphatase (PRATPP), EC 3.6.1.31
   Water + 1-(5-Phosphoribosyl)-ATP -> proton + Diphosphate + 1-(5-Phosphoribosyl)-AMP  (cytosol)
   Genes: g.239977.CDS.748 and g.239977.CDS.107

3. phosphoribosyl-AMP cyclohydrolase (PRAMPC), EC 3.5.4.19
   Water + 1-(5-Phosphoribosyl)-AMP -> 1-(5-Phosphoribosyl)-5-[(5-phosphoribosylamino)methylideneamino]imidazole-4-carboxamide  (cytosol)
   Genes: g.239977.CDS.107 and g.239977.CDS.748

4. 1-(5-phosphoribosyl)-5-[(5-phosphoribosylamino)methylideneamino)imidazole-4-carboxamide isomerase (PRMICI), EC 5.3.1.16
   1-(5-Phosphoribosyl)-5-[(5-phosphoribosylamino)methylideneamino]imidazole-4-carboxamide <-> 5-[(5-phospho-1-deoxyribulos-1-ylamino)methylideneamino]-1-(5-phosphoribosyl)imidazole-4-carboxamide  (cytosol)
   Genes: g.239977.CDS.348

5. Imidazole-glycerol-3-phosphate synthase (IG3PS), EC 2.4.2.-
   L-glutamine + 5-[(5-phospho-1-deoxyribulos-1-ylamino)methylideneamino]-1-(5-phosphoribosyl)imidazole-4-carboxamide -> proton + L-glutamate(1-) + 5-Amino-1-(5-Phospho-D-ribosyl)imidazole-4-carboxamide + D-erythro-1-(Imidazol-4-yl)glycerol 3-phosphate  (cytosol)
   Genes: g.239977.CDS.251 and g.239977.CDS.61

6. imidazoleglycerol-phosphate dehydratase (IGPDH), EC 4.2.1.19
   D-erythro-1-(Imidazol-4-yl)glycerol 3-phosphate -> Water + 3-(Imidazol-4-yl)-2-oxopropyl phosphate  (cytosol)
   Genes: g.239977.CDS.143 or g.239977.CDS.1652

7. Histidinol-phosphate aminotransferase (EC 2.6.1.9) (HSTPTr)
   2-Oxoglutarate + L-Histidinol phosphate <-> L-glutamate(1-) + 3-(Imidazol-4-yl)-2-oxopropyl phosphate  (cytosol)
   Genes: g.239977.CDS.517 and unknown gene

8. formimidoylglutamase (FGLU), EC 3.5.3.8
   Water + proton + N-Formimidoyl-L-glutamate -> L-glutamate(1-) + Formamide  (cytosol)
   Genes: g.239977.CDS.860

9. histidinol dehydrogenase (HISTD), EC 1.1.1.23
   Water + 2 Nicotinamide adenine dinucleotide + L-Histidinol -> 3 proton + 2 Nicotinamide adenine dinucleotide - reduced + L-histidine  (cytosol)
   Genes: g.239977.CDS.375

10. histidine decarboxylase (HISDC), EC 4.1.1.28
   proton + L-histidine -> carbon dioxide + histamium  (cytosol)
   Genes: g.239977.CDS.1802

11. L-histidinol:NAD+ oxidoreductase (HISTDOX)
   Nicotinamide adenine dinucleotide + L-Histidinol <-> proton + Nicotinamide adenine dinucleotide - reduced + L-Histidinal  (cytosol)
   Genes: g.239977.CDS.375 or g.239977.CDS.375

12. L-histidinal:NAD+ oxidoreductase (HISTLOX)
   Water + Nicotinamide adenine dinucleotide + L-Histidinal -> 2 proton + Nicotinamide adenine dinucleotide - reduced + L-histidine  (cytosol)
   Genes: g.239977.CDS.375 or g.239977.CDS.375

Genes: g.239977.CDS.467, g.239977.CDS.860, g.239977.CDS.1802, g.239977.CDS.375, g.239977.CDS.517, g.239977.CDS.251, g.239977.CDS.61, g.239977.CDS.143, g.239977.CDS.1652, g.239977.CDS.107, g.239977.CDS.748, g.239977.CDS.348